One subsystem of AGORA 1.03 Fusobacterium ulcerans ATCC 49185, a genome-scale metabolic model of Fusobacterium ulcerans ATCC 49185: 163 reactions and 113 genes.

1. Demand for ATP, Cytosolic
   ATP + Water → ADP + proton + hydrogenphosphate  (cytosol)

2. exchange reaction for Pyridoxamine
   Pyridoxamine ⇌  (extracellular space)
   Genes: 469617.3.peg.1806

3. exchange reaction for Pyridoxal
   Pyridoxal ⇌  (extracellular space)
   Genes: 469617.3.peg.1806

4. exchange reaction for Pyridoxine
   Pyridoxine ⇌  (extracellular space)
   Genes: 469617.3.peg.1806

5. DNA replication
   → DNA replication  (cytosol)
   Genes: 469617.3.peg.1357 or 469617.3.peg.1531 or 469617.3.peg.1567 or 469617.3.peg.1647 or 469617.3.peg.1753 or 469617.3.peg.1818 or 469617.3.peg.1854 or 469617.3.peg.1998 or 469617.3.peg.2005 or 469617.3.peg.21 or (469617.3.peg.2206 and 469617.3.peg.2207) or (469617.3.peg.2689 and 469617.3.peg.2693 and 469617.3.peg.2694) or 469617.3.peg.3081 or 469617.3.peg.312 or 469617.3.peg.3141 or 469617.3.peg.3194 or 469617.3.peg.40 or 469617.3.peg.657 or 469617.3.peg.978 or 469617.3.peg.986

6. Protein biosynthesis
   → Protein biosynthesis  (cytosol)
   Genes: (469617.3.peg.1074 and 469617.3.peg.1137 and 469617.3.peg.1154 and 469617.3.peg.1156 and 469617.3.peg.1252 and 469617.3.peg.1313 and 469617.3.peg.1322 and 469617.3.peg.1401 and 469617.3.peg.1406 and 469617.3.peg.1407 and 469617.3.peg.1489 and 469617.3.peg.1490 and 469617.3.peg.1491 and 469617.3.peg.1749 and 469617.3.peg.1750 and 469617.3.peg.1751 and 469617.3.peg.1937 and 469617.3.peg.2298 and 469617.3.peg.2302 and 469617.3.peg.2303 and 469617.3.peg.2304 and 469617.3.peg.2381 and 469617.3.peg.2382 and 469617.3.peg.2473 and 469617.3.peg.2475 and 469617.3.peg.257 and 469617.3.peg.2688 and 469617.3.peg.2697 and 469617.3.peg.2698 and 469617.3.peg.2752 and 469617.3.peg.2958 and 469617.3.peg.2963 and 469617.3.peg.3050 and 469617.3.peg.3066 and 469617.3.peg.3067 and 469617.3.peg.3073 and 469617.3.peg.3078 and 469617.3.peg.3092 and 469617.3.peg.3093 and 469617.3.peg.3094 and 469617.3.peg.3095 and 469617.3.peg.3096 and 469617.3.peg.3097 and 469617.3.peg.3098 and 469617.3.peg.3099 and 469617.3.peg.3100 and 469617.3.peg.3101 and 469617.3.peg.3102 and 469617.3.peg.3103 and 469617.3.peg.3104 and 469617.3.peg.3105 and 469617.3.peg.3106 and 469617.3.peg.3107 and 469617.3.peg.3108 and 469617.3.peg.3109 and 469617.3.peg.3110 and 469617.3.peg.3111 and 469617.3.peg.3112 and 469617.3.peg.3121 and 469617.3.peg.3122 and 469617.3.peg.3123 and 469617.3.peg.3124 and 469617.3.peg.3126 and 469617.3.peg.3130 and 469617.3.peg.345 and 469617.3.peg.501 and 469617.3.peg.511 and 469617.3.peg.69 and 469617.3.peg.716 and 469617.3.peg.717 and 469617.3.peg.781 and 469617.3.peg.819 and 469617.3.peg.828 and 469617.3.peg.833 and 469617.3.peg.988) or (469617.3.peg.1074 and 469617.3.peg.1154 and 469617.3.peg.1156 and 469617.3.peg.1252 and 469617.3.peg.1313 and 469617.3.peg.1322 and 469617.3.peg.1401 and 469617.3.peg.1404 and 469617.3.peg.1406 and 469617.3.peg.1407 and 469617.3.peg.1489 and 469617.3.peg.1490 and 469617.3.peg.1491 and 469617.3.peg.1749 and 469617.3.peg.1750 and 469617.3.peg.1751 and 469617.3.peg.1937 and 469617.3.peg.2298 and 469617.3.peg.2302 and 469617.3.peg.2303 and 469617.3.peg.2304 and 469617.3.peg.2381 and 469617.3.peg.2382 and 469617.3.peg.2473 and 469617.3.peg.2475 and 469617.3.peg.257 and 469617.3.peg.2688 and 469617.3.peg.2697 and 469617.3.peg.2698 and 469617.3.peg.2752 and 469617.3.peg.2958 and 469617.3.peg.2963 and 469617.3.peg.3050 and 469617.3.peg.3066 and 469617.3.peg.3067 and 469617.3.peg.3073 and 469617.3.peg.3078 and 469617.3.peg.3092 and 469617.3.peg.3093 and 469617.3.peg.3094 and 469617.3.peg.3095 and 469617.3.peg.3096 and 469617.3.peg.3097 and 469617.3.peg.3098 and 469617.3.peg.3099 and 469617.3.peg.3100 and 469617.3.peg.3101 and 469617.3.peg.3102 and 469617.3.peg.3103 and 469617.3.peg.3104 and 469617.3.peg.3105 and 469617.3.peg.3106 and 469617.3.peg.3107 and 469617.3.peg.3108 and 469617.3.peg.3109 and 469617.3.peg.3110 and 469617.3.peg.3111 and 469617.3.peg.3112 and 469617.3.peg.3121 and 469617.3.peg.3122 and 469617.3.peg.3123 and 469617.3.peg.3124 and 469617.3.peg.3126 and 469617.3.peg.3130 and 469617.3.peg.345 and 469617.3.peg.501 and 469617.3.peg.511 and 469617.3.peg.69 and 469617.3.peg.716 and 469617.3.peg.717 and 469617.3.peg.781 and 469617.3.peg.819 and 469617.3.peg.828 and 469617.3.peg.833 and 469617.3.peg.988)

7. RNA transcription
   → RNA transcription  (cytosol)
   Genes: (469617.3.peg.1258 and 469617.3.peg.1482 and 469617.3.peg.1528 and 469617.3.peg.2305 and 469617.3.peg.2306 and 469617.3.peg.2511 and 469617.3.peg.268 and 469617.3.peg.2687 and 469617.3.peg.3125 and 469617.3.peg.375) or (469617.3.peg.1258 and 469617.3.peg.1482 and 469617.3.peg.1528 and 469617.3.peg.2305 and 469617.3.peg.2306 and 469617.3.peg.268 and 469617.3.peg.2687 and 469617.3.peg.3125 and 469617.3.peg.3142 and 469617.3.peg.3143 and 469617.3.peg.375) or (469617.3.peg.1258 and 469617.3.peg.1482 and 469617.3.peg.1528 and 469617.3.peg.2305 and 469617.3.peg.2306 and 469617.3.peg.268 and 469617.3.peg.2687 and 469617.3.peg.3125 and 469617.3.peg.375 and 469617.3.peg.977)

Boundary reactions, cytosol, leaves the system: 4-Hydroxy-benzyl alcohol; S-Adenosyl-4-methylthio-2-oxobutanoate; Hydroquinone; Biotin; cardiolipin (tetratetradecanoyl, n-C14:0); cardiolipin (tetrahexadecanoyl, n-C16:0); cardiolipin (tetraoctadecanoyl, n-C18:0); cardiolipin (14-methyl-pentadecanoyl, iso-C16); 5-Deoxyadenosine.

Boundary reactions, extracellular space, both ways: 1,5-Diaminopentane; 2-Dehydro-3-deoxy-D-gluconate; 4-Aminobutanoate; chenodeoxycholate; L-cysteate(1-); acetate; acetoacetate; acetaldehyde; N-acetyl-D-glucosamine; Adenosylcobalamin; D-alanine; L-alanine; L-alanyl-L-aspartate; L-alanyl-L-glutamine; L-alanyl-L-glutamate; L-alanylglycine; L-alanyl-L-histidine; L-alanyl-L-leucine; L-alanyl-L-threonine; Allantoin; Arbutin; L-argininium(1+); L-asparagine; arsenite; arsenate; L-aspartate(1-); (R)-3-hydroxybutyrate; Biotin; butanol; butyrate; butanesulfonate; calcium(2+); Cob(I)alamin; Cob(II)alamin; Cadmium; cellobiose; L-cysteinylglycine; Cholate; Citrate; Chloride; carbon dioxide; Co2+; chromate; cytosine; Cu2+; L-cysteine; glycochenodeoxycholate; 2-deoxy-D-ribose; etha; ethanesulfonate; ethanol; Fe2+; Fe3+; Formate; D-Fructose; Fumarate; D-Galactose; galactitol; glycocholate; D-glucose; L-glutamine; L-glutamate(1-); Glutarate; Glycine; Glycyl-L-asparagine; Glycyl-L-aspartate; glycine betaine; Glycerol; Glycerol 3-phosphate; Gly-Cys; Glycyl-L-glutamine; Glycyl-L-glutamate; Glycylleucine; Glycyl-L-methionine; Glycylphenylalanine; Glycylproline; Glycyl-L-tyrosine; proton; Water; Hydrogen sulfide; Hexadecanoate (n-C16:0); hexanesulfonate; Hg2+; L-histidine; Hypoxanthine; L-isoleucine; Indole; Isethionic acid; potassium; (R)-lactate; (S)-lactate; L-leucine; L-lysinium(1+); (S)-malate(2-); Maltose; Maltohexaose; maltotriose; D-Mannose; D-Methionine; L-methionine; L-methionyl-L-alanine; L-methionine-R-sulfoxide; L-Methionine Sulfoxide; magnesium; Mn2+; 3-(n-Morpholino)Propanesulfonic Acid; methanesulfonate; Sodium; Nicotinate; Ammonium; Nitrite; Nitrate; O2; octadecanoate (n-C18:0); Ornithine; Lead; L-phenylalanine; hydrogenphosphate; (R)-Pantothenate; propionate; L-proline; Putrescine; pyruvate; D-ribose; Salicin; L-serine; sulfate; Spermidine; Succinate; sulfoacetate; Taurine; taurocholate; taurochenodeoxycholate; Thiamin; L-threonine; L-tryptophan; tetradecanoate (n-C14:0); L-tyrosine; uracil; Urea; L-valine; Xanthine; aldehydo-D-xylose; Zinc.

Boundary reactions, cytosol, both ways: Produced biomass; 5,6-Dimethylbenzimidazole; Sulfur.

Subsystem: Exchange/demand reaction